# Quorum sensing - Marinobacter sp. Arc7-DN-1
KEGG pathway mara02024
Organism: Marinobacter sp. Arc7-DN-1 (Prokaryotes > Bacteria > other Gammaproteobacteria > Marinobacter)
Genes are placed on KEGG's reference pathway by orthology. The organism may not use every step.
Class: Cellular Processes > Cellular community - prokaryotes

Interactions and regulation (reference wiring, genes placed by orthology)
D0851_13875 [qseC] activates D0851_13880 [qseB] by phosphorylation.
D0851_10540 [crp] induces expression of D0851_13200 [zur].

Genes
D0851_06070: RNA chaperone Hfq [K03666]
D0851_10450: anthranilate synthase component I [K01657; EC 4.1.3.27]
D0851_10455: aminodeoxychorismate/anthranilate synthase component II [K01658; EC 4.1.3.27]
D0851_02575: 3-deoxy-7-phosphoheptulonate synthase [K01626; EC 2.5.1.54]
D0851_10300: 3-deoxy-7-phosphoheptulonate synthase [K01626; EC 2.5.1.54]
D0851_13875: two-component sensor histidine kinase [K07645; EC 2.7.13.3]
D0851_13880: DNA-binding response regulator [K07666]
panP (D0851_10710): putative pyridoxal-dependent aspartate 1-decarboxylase [K01580; EC 4.1.1.15]
D0851_01290: ABC transporter substrate-binding protein [K01999]
D0851_03955: ABC transporter substrate-binding protein [K01999]
D0851_06930: ABC transporter substrate-binding protein [K01999]
D0851_09265: branched-chain amino acid ABC transporter substrate-binding protein [K01999]
D0851_13015: ABC transporter substrate-binding protein [K01999]
D0851_14095: ABC transporter substrate-binding protein [K01999]
D0851_14300: amino acid ABC transporter substrate-binding protein [K01999]
D0851_14575: ABC transporter substrate-binding protein [K01999]
D0851_14580: amino acid ABC transporter substrate-binding protein [K01999]
D0851_18255: ABC transporter substrate-binding protein [K01999]
D0851_01295: branched-chain amino acid ABC transporter permease [K01997]
D0851_06925: branched-chain amino acid ABC transporter permease [K01997]
livH (D0851_09270): high-affinity branched-chain amino acid ABC transporter permease LivH [K01997]
D0851_13010: branched-chain amino acid ABC transporter permease [K01997]
D0851_14090: branched-chain amino acid ABC transporter permease [K01997]
D0851_14290: branched-chain amino acid ABC transporter permease [K01997]
D0851_14570: branched-chain amino acid ABC transporter permease [K01997]
D0851_18260: branched-chain amino acid ABC transporter permease [K01997]
D0851_01300: branched-chain amino acid ABC transporter permease [K01998]
D0851_06920: branched-chain amino acid ABC transporter permease [K01998]
D0851_09275: high-affinity branched-chain amino acid ABC transporter permease LivM [K01998]
D0851_13005: branched-chain amino acid ABC transporter permease [K01998]
D0851_14085: branched-chain amino acid ABC transporter permease [K01998]
D0851_14295: branched-chain amino acid ABC transporter permease [K01998]
D0851_14565: branched-chain amino acid ABC transporter permease [K01998]
D0851_18265: branched-chain amino acid ABC transporter permease [K01998]
D0851_01305: ABC transporter ATP-binding protein [K01995]
D0851_06915: ABC transporter ATP-binding protein [K01995]
D0851_09280: ABC transporter ATP-binding protein [K01995]
D0851_13025: ABC transporter ATP-binding protein [K01995]
D0851_14080: ABC transporter ATP-binding protein [K01995]
D0851_14285: ABC transporter ATP-binding protein [K01995]
D0851_14560: ABC transporter ATP-binding protein [K01995]
D0851_18245: ABC transporter ATP-binding protein [K01995]
D0851_01310: ABC transporter ATP-binding protein [K01996]
D0851_06910: ATP-binding cassette domain-containing protein [K01996]
D0851_09285: ABC transporter ATP-binding protein [K01996]
D0851_13020: ABC transporter ATP-binding protein [K01996]
D0851_14075: ABC transporter ATP-binding protein [K01996]
D0851_14305: ABC transporter ATP-binding protein [K01996]
D0851_14555: ATP-binding cassette domain-containing protein [K01996]
D0851_18250: ABC transporter ATP-binding protein [K01996]
D0851_00610: AMP-binding acetyl-CoA synthetase [K01897; EC 6.2.1.3]
D0851_02815: long-chain fatty acid--CoA ligase [K01897; EC 6.2.1.3]
D0851_06575: AMP-binding acetyl-CoA synthetase [K01897; EC 6.2.1.3]
D0851_14310: long-chain fatty acid--CoA ligase [K01897; EC 6.2.1.3]
D0851_10540: cAMP-activated global transcriptional regulator CRP [K10914]
D0851_13200: transcriptional repressor [K09823]
ribA (D0851_16705): GTP cyclohydrolase II [K01497; EC 3.5.4.25]
ribD (D0851_16245): bifunctional diaminohydroxyphosphoribosylaminopyrimidine deaminase/5-amino-6-(5-phosphoribosylamino)uracil reductase RibD [K11752; EC 3.5.4.26, 1.1.1.193]
yidC (D0851_12530): membrane protein insertase YidC [K03217]
D0851_06200: peptidase S8 [K14645; EC 3.4.21.-]
secE (D0851_15580): preprotein translocase subunit SecE [K03073]
secG (D0851_09350): preprotein translocase subunit SecG [K03075]
secY (D0851_15745): preprotein translocase subunit SecY [K03076]
yajC (D0851_00750): preprotein translocase subunit YajC [K03210]
secA (D0851_16685): preprotein translocase subunit SecA [K03070; EC 7.4.2.8]
ftsY (D0851_13340): signal recognition particle-docking protein FtsY [K03110]
secB (D0851_08990): protein-export chaperone SecB [K03071]
D0851_17550: signal recognition particle protein [K03106; EC 3.6.5.4]
